Transport, periplasmatic in Campylobacter jejuni subsp jejuni 2008 988
Subsystem of AGORA2 Campylobacter jejuni subsp jejuni 2008 988, a genome-scale metabolic model of Campylobacter jejuni subsp jejuni 2008 988, version 2.01. It holds 201 reactions.

1. meso-2,6-Diaminoheptanedioate diffusion extracellular to periplasm (26DAP_Mtex)
   meso-2,6-Diaminoheptanedioate [extracellular space] <=> meso-2,6-Diaminoheptanedioate [periplasm]

2. M-diaminopimelic acid ABC transport, periplasmatic (DAPabcpp)
   meso-2,6-Diaminoheptanedioate [periplasm] + ATP [cytosol] + H2O [cytosol] => meso-2,6-Diaminoheptanedioate [cytosol] + ADP [cytosol] + H+ [cytosol] + phosphate [cytosol]

3. 4-Aminobenzoate diffusion extracellular to periplasm (4ABZtex)
   4-Aminobenzoate [extracellular space] <=> 4-Aminobenzoate [periplasm]

4. 7-Aminoclonazepam diffusion extracellular to periplasm (7A_CZPtex)
   7-Aminoclonazepam [extracellular space] <=> 7-Aminoclonazepam [periplasm]

5. 7-Aminoclonazepam transport, reversible, hypothetical reaction, periplasmatic (t7ACZPpp)
   7-Aminoclonazepam [periplasm] <=> 7-Aminoclonazepam [cytosol]

6. acetate diffusion extracellular to periplasm (ACtex)
   Acetate [extracellular space] <=> Acetate [periplasm]

7. acetate transporter, periplasmatic (ACtrpp)
   Acetate [periplasm] <=> Acetate [cytosol]

8. Adenine diffusion extracellular to periplasm (ADEtex)
   Adenine [extracellular space] <=> Adenine [periplasm]

9. 2-Oxoglutarate diffusion extracellular to periplasm (AKGtex)
   2-Oxoglutarate [extracellular space] <=> 2-Oxoglutarate [periplasm]

10. 2-oxoglutarate reversible transport via symport, periplasmatic (AKGt2rpp)
   2-Oxoglutarate [periplasm] + H+ [periplasm] <=> 2-Oxoglutarate [cytosol] + H+ [cytosol]

11. L-alanyl-L-aspartate diffusion extracellular to periplasm (ALAASPtex)
   L-alanyl-L-aspartate [extracellular space] <=> L-alanyl-L-aspartate [periplasm]

12. L-alanyl-L-aspartate transport via ABC system, periplasmatic (ALAASPabcpp)
   L-alanyl-L-aspartate [periplasm] + ATP [cytosol] + H2O [cytosol] => ADP [cytosol] + L-alanyl-L-aspartate [cytosol] + H+ [cytosol] + phosphate [cytosol]

13. L-alanyl-L-glutamine diffusion extracellular to periplasm (ALAGLNtex)
   L-alanyl-L-glutamine [extracellular space] <=> L-alanyl-L-glutamine [periplasm]

14. L-alanyl-L-glutamine transport via ABC system, periplasmatic (ALAGLNabcpp)
   L-alanyl-L-glutamine [periplasm] + ATP [cytosol] + H2O [cytosol] => ADP [cytosol] + L-alanyl-L-glutamine [cytosol] + H+ [cytosol] + phosphate [cytosol]

15. L-alanyl-L-glutamate diffusion extracellular to periplasm (ALAGLUtex)
   L-alanyl-L-glutamate [extracellular space] <=> L-alanyl-L-glutamate [periplasm]

16. L-alanyl-L-glutamate transport via ABC system, periplasmatic (ALAGLUabcpp)
   L-alanyl-L-glutamate [periplasm] + ATP [cytosol] + H2O [cytosol] => ADP [cytosol] + L-alanyl-L-glutamate [cytosol] + H+ [cytosol] + phosphate [cytosol]

17. L-alanylglycine diffusion extracellular to periplasm (ALAGLYtex)
   L-alanylglycine [extracellular space] <=> L-alanylglycine [periplasm]

18. L-alanylglycine transport via ABC system, periplasmatic (ALAGLYabcpp)
   L-alanylglycine [periplasm] + ATP [cytosol] + H2O [cytosol] => ADP [cytosol] + L-alanylglycine [cytosol] + H+ [cytosol] + phosphate [cytosol]

19. L-alanyl-L-histidine diffusion extracellular to periplasm (ALAHIStex)
   L-alanyl-L-histidine [extracellular space] <=> L-alanyl-L-histidine [periplasm]

20. L-alanyl-L-histidine transport via ABC system, periplasmatic (ALAHISabcpp)
   L-alanyl-L-histidine [periplasm] + ATP [cytosol] + H2O [cytosol] => ADP [cytosol] + L-alanyl-L-histidine [cytosol] + H+ [cytosol] + phosphate [cytosol]

21. L-alanyl-L-leucine diffusion extracellular to periplasm (ALALEUtex)
   L-alanyl-L-leucine [extracellular space] <=> L-alanyl-L-leucine [periplasm]

22. L-alanyl-L-leucine transport via ABC system, periplasmatic (ALALEUabcpp)
   L-alanyl-L-leucine [periplasm] + ATP [cytosol] + H2O [cytosol] => ADP [cytosol] + L-alanyl-L-leucine [cytosol] + H+ [cytosol] + phosphate [cytosol]

23. L-alanyl-L-threonine diffusion extracellular to periplasm (ALATHRtex)
   L-alanyl-L-threonine [extracellular space] <=> L-alanyl-L-threonine [periplasm]

24. L-alanyl-L-threonine transport via ABC system, periplasmatic (ALATHRabcpp)
   L-alanyl-L-threonine [periplasm] + ATP [cytosol] + H2O [cytosol] => ADP [cytosol] + L-alanyl-L-threonine [cytosol] + H+ [cytosol] + phosphate [cytosol]

25. 7-Amino Nitrozepam diffusion extracellular to periplasm (ANZPtex)
   7-Amino Nitrozepam [extracellular space] <=> 7-Amino Nitrozepam [periplasm]

26. 7-Amino Nitrozepam transport, reversible, hypothetical reaction, periplasmatic (tANZPpp)
   7-Amino Nitrozepam [periplasm] <=> 7-Amino Nitrozepam [cytosol]

27. L-asparagine diffusion extracellular to periplasm (ASN_Ltex)
   L-asparagine [extracellular space] <=> L-asparagine [periplasm]

28. L-asparagine reversible transport via proton symport, periplasmatic (ASNt2rpp)
   L-asparagine [periplasm] + H+ [periplasm] <=> L-asparagine [cytosol] + H+ [cytosol]

29. arsenite diffusion extracellular to periplasm (ASO3tex)
   arsenite [extracellular space] <=> arsenite [periplasm]

30. arsenite transport via diffusion, periplasmatic (ASO3tpp)
   arsenite [periplasm] <=> arsenite [cytosol]

31. arsenate diffusion extracellular to periplasm (ASO4tex)
   arsenate [extracellular space] <=> arsenate [periplasm]

32. Arsenate transport via permease, periplasmatic (ASO4tpp)
   arsenate [periplasm] <=> arsenate [cytosol]

33. L-aspartate diffusion extracellular to periplasm (ASP_Ltex)
   L-aspartate [extracellular space] <=> L-aspartate [periplasm]

34. L-asparate transport via proton symport (3 H), periplasmatic (ASPt2_3pp)
   L-aspartate [periplasm] + 3 H+ [periplasm] => L-aspartate [cytosol] + 3 H+ [cytosol]

35. L-aspartate transport in via proton symport, periplasmatic (ASPt2pp)
   L-aspartate [periplasm] + H+ [periplasm] => L-aspartate [cytosol] + H+ [cytosol]

36. Benzamide transport via proton symport, periplasm (BZAMt2rpp)
   Benzamide [periplasm] + H+ [periplasm] <=> Benzamide [cytosol] + H+ [cytosol]

37. beta-glucuronidase reaction product export Benzoate, periplasmatic (BZtepp)
   benzoate [cytosol] => benzoate [periplasm]

38. benzoate diffusion extracellular to periplasm (BZtex)
   benzoate [extracellular space] <=> benzoate [periplasm]

39. chenodeoxycholate diffusion extracellular to periplasm (C02528tex)
   chenodeoxycholate [extracellular space] <=> chenodeoxycholate [periplasm]

40. calcium(2+) diffusion extracellular to periplasm (CA2tex), EC 3.6.3.8
   calcium(2+) [extracellular space] <=> calcium(2+) [periplasm]

41. Calcium transport via proton antiport, irreversible, periplasmatic (CAt4ipp)
   calcium(2+) [periplasm] + H+ [cytosol] => calcium(2+) [cytosol] + H+ [periplasm]

42. cadmium transport out via ABC system, periplasmatic (CD2abc1pp)
   ATP [cytosol] + Cadmium [cytosol] + H2O [cytosol] => ADP [cytosol] + Cadmium [periplasm] + H+ [cytosol] + phosphate [cytosol]

43. cadmium transport out via antiport, reversible, periplasmatic (CD2t6rpp)
   Cadmium [cytosol] + H+ [periplasm] + potassium [periplasm] <=> Cadmium [periplasm] + H+ [cytosol] + potassium [cytosol]

44. Cadmium diffusion extracellular to periplasm (CD2tex)
   Cadmium [extracellular space] <=> Cadmium [periplasm]

45. potassium transport via uniport reversible (facilitated diffusion), periplasmatic (Kt1rpp)
   potassium [periplasm] <=> potassium [cytosol]

46. potassium proton antiporter irreversible, periplasmatic (Kt3pp)
   H+ [periplasm] + potassium [cytosol] => H+ [cytosol] + potassium [periplasm]

47. potassium diffusion extracellular to periplasm (Ktex)
   potassium [extracellular space] <=> potassium [periplasm]

48. ZN2t4, periplasmatic (ZN2t4pp)
   H+ [periplasm] + potassium [periplasm] + Zinc [cytosol] <=> H+ [cytosol] + potassium [cytosol] + Zinc [periplasm]

49. Zinc diffusion extracellular to periplasm (ZN2tex)
   Zinc [extracellular space] <=> Zinc [periplasm]

50. zinc transport via ABC system, periplasmatic (ZNabcpp), EC 3.6.3.5
   ATP [cytosol] + H2O [cytosol] + Zinc [periplasm] => ADP [cytosol] + H+ [cytosol] + phosphate [cytosol] + Zinc [cytosol]

51. L-cysteinylglycine diffusion extracellular to periplasm (CGLYtex)
   L-cysteinylglycine [extracellular space] <=> L-cysteinylglycine [periplasm]

52. L-cysteinylglycine transport via ABC system, periplasmatic (CGLYabcpp)
   ATP [cytosol] + L-cysteinylglycine [periplasm] + H2O [cytosol] => ADP [cytosol] + L-cysteinylglycine [cytosol] + H+ [cytosol] + phosphate [cytosol]

53. Chloramphenicol diffusion extracellular to periplasm (CHLPHNCLtex)
   Chloramphenicol [extracellular space] <=> Chloramphenicol [periplasm]

54. Chloramphenicol transport, reversible, hypothetical reaction, periplasmatic (tCAPpp)
   Chloramphenicol [periplasm] <=> Chloramphenicol [cytosol]

55. Cholate diffusion extracellular to periplasm (CHOLATEtex)
   Cholate [extracellular space] <=> Cholate [periplasm]

56. Citrate diffusion extracellular to periplasm (CITtex)
   Citrate [extracellular space] <=> Citrate [periplasm]

57. citrate transport in via proton symport, periplasmatic (CITt2pp)
   Citrate [periplasm] + H+ [periplasm] => Citrate [cytosol] + H+ [cytosol]

58. Chloride diffusion extracellular to periplasm (CLtex)
   Chloride [extracellular space] <=> Chloride [periplasm]

59. Major Facilitator(MFS) TCDB:2.A.1.14.6, periplasmatic (r2137pp)
   Chloride [periplasm] <=> Chloride [cytosol]

60. carbon dioxide diffusion extracellular to periplasm (CO2tex)
   CO2 [extracellular space] <=> CO2 [periplasm]

61. CO2 Transporter via Diffusion, periplasmatic (CO2tpp)
   CO2 [periplasm] <=> CO2 [cytosol]

62. Co2+ diffusion extracellular to periplasm (COBALT2tex)
   Co2+ [extracellular space] <=> Co2+ [periplasm]

63. cobalt transport in/out via permease (no H+), periplasmatic (COBALTt5pp)
   Co2+ [cytosol] <=> Co2+ [periplasm]

64. Cu2+ diffusion extracellular to periplasm (CU2tex)
   Cu2+ [extracellular space] <=> Cu2+ [periplasm]

65. Copper transport via ABC system, periplasmatic (Cuabcpp)
   ATP [cytosol] + Cu2+ [periplasm] + H2O [cytosol] => ADP [cytosol] + Cu2+ [cytosol] + H+ [cytosol] + phosphate [cytosol]

66. Copper export via ATPase, periplasmatic (Cut1pp)
   ATP [cytosol] + Cu2+ [cytosol] + H2O [cytosol] => ADP [cytosol] + Cu2+ [periplasm] + H+ [cytosol] + phosphate [cytosol]

67. L-cysteine diffusion extracellular to periplasm (CYS_Ltex)
   L-cysteine [extracellular space] <=> L-cysteine [periplasm]

68. L-cysteine reversible transport via proton symport, periplasmatic (CYSt2rpp)
   L-cysteine [periplasm] + H+ [periplasm] <=> L-cysteine [cytosol] + H+ [cytosol]

69. Clonazepam diffusion extracellular to periplasm (CZPtex)
   Clonazepam [extracellular space] <=> Clonazepam [periplasm]

70. Clonazepam transport, reversible, hypothetical reaction, periplasmatic (tCZPpp)
   Clonazepam [periplasm] <=> Clonazepam [cytosol]

71. deoxycholic acid diffusion extracellular to periplasm (DCHACtex)
   deoxycholic acid [extracellular space] <=> deoxycholic acid [periplasm]

72. laurate diffusion extracellular to periplasm (DDCAtex)
   laurate [extracellular space] <=> laurate [periplasm]

73. Fatty acid (dodecanoate) transport via facilitated irreversible diffusion, periplasmatic (DDCAtpp)
   laurate [periplasm] <=> laurate [cytosol]

74. glycochenodeoxycholate diffusion extracellular to periplasm (DGCHOLtex)
   glycochenodeoxycholate [extracellular space] <=> glycochenodeoxycholate [periplasm]

75. Fe2+ diffusion extracellular to periplasm (FE2tex)
   Fe2+ [extracellular space] <=> Fe2+ [periplasm]

76. iron (II) transport via ABC system, periplasmatic (FE2abcpp)
   ATP [cytosol] + Fe2+ [periplasm] + H2O [cytosol] => ADP [cytosol] + Fe2+ [cytosol] + H+ [cytosol] + phosphate [cytosol]

77. Fe3+ diffusion extracellular to periplasm (FE3tex)
   Fe3+ [extracellular space] <=> Fe3+ [periplasm]

78. iron (III) transport via ABC system, periplasmatic (FE3abcpp), EC 3.6.3.30
   ATP [cytosol] + Fe3+ [periplasm] + H2O [cytosol] => ADP [cytosol] + Fe3+ [cytosol] + H+ [cytosol] + phosphate [cytosol]

79. Ferrichrome diffusion extracellular to periplasm (FECRMtex)
   Ferrichrome [extracellular space] <=> Ferrichrome [periplasm]

80. Ferrichrome transport via ABC module, periplasmatic (FECRMabcpp), EC 3.6.3.34
   ATP [cytosol] + Ferrichrome [periplasm] + H2O [cytosol] => ADP [cytosol] + Ferrichrome [cytosol] + H+ [cytosol] + phosphate [cytosol]

81. Folate diffusion extracellular to periplasm (FOLtex)
   Folate [extracellular space] <=> Folate [periplasm]

82. FOLt, periplasmatic (FOLtpp)
   Folate [periplasm] + H+ [periplasm] <=> Folate [cytosol] + H+ [cytosol]

83. Fumarate diffusion extracellular to periplasm (FUMtex)
   Fumarate [extracellular space] <=> Fumarate [periplasm]

84. fumarate reversible transport via symport, periplasmatic (FUMt2rpp)
   Fumarate [periplasm] + H+ [periplasm] <=> Fumarate [cytosol] + H+ [cytosol]

85. D-Galactose diffusion extracellular to periplasm (GALtex)
   D-Galactose [extracellular space] <=> D-Galactose [periplasm]

86. D-Galactose Transport via Proton Symport, periplasmatic (GALt2_2pp)
   D-Galactose [periplasm] + 2 H+ [periplasm] <=> D-Galactose [cytosol] + 2 H+ [cytosol]

87. glycolaldehyde diffusion extracellular to periplasm (GCALDtex)
   glycolaldehyde [extracellular space] <=> glycolaldehyde [periplasm]

88. Glycocholate diffusion extracellular to periplasm (GCHOLAtex)
   glycocholate [extracellular space] <=> glycocholate [periplasm]

89. D-glucose diffusion extracellular to periplasm (GLC_Dtex)
   D-glucose [extracellular space] <=> D-glucose [periplasm]

90. D-glucose transport in via proton symport, periplasmatic (GLCt2pp)
   D-glucose [periplasm] + H+ [periplasm] => D-glucose [cytosol] + H+ [cytosol]

91. L-glutamate diffusion extracellular to periplasm (GLU_Ltex)
   L-glutamate [extracellular space] <=> L-glutamate [periplasm]

92. Na+/glutamate symport (reversible), periplasmatic (GLUt4rpp)
   L-glutamate [periplasm] + Sodium [periplasm] <=> L-glutamate [cytosol] + Sodium [cytosol]

93. Glycyl-L-asparagine diffusion extracellular to periplasm (GLYASNtex)
   Glycyl-L-asparagine [extracellular space] <=> Glycyl-L-asparagine [periplasm]

94. Glycyl-L-asparagine transport via ABC system, periplasmatic (GLYASNabcpp)
   ATP [cytosol] + Glycyl-L-asparagine [periplasm] + H2O [cytosol] => ADP [cytosol] + Glycyl-L-asparagine [cytosol] + H+ [cytosol] + phosphate [cytosol]

95. Glycyl-L-aspartate diffusion extracellular to periplasm (GLYASPtex)
   Glycyl-L-aspartate [extracellular space] <=> Glycyl-L-aspartate [periplasm]

96. Glycyl-L-aspartate transport via ABC system, periplasmatic (GLYASPabcpp)
   ATP [cytosol] + Glycyl-L-aspartate [periplasm] + H2O [cytosol] => ADP [cytosol] + Glycyl-L-aspartate [cytosol] + H+ [cytosol] + phosphate [cytosol]

97. Gly-Cys diffusion extracellular to periplasm (GLYCYStex)
   Gly-Cys [extracellular space] <=> Gly-Cys [periplasm]

98. Gly-Cys ABC transporter, periplasmatic (GLYCYSabcpp)
   ATP [cytosol] + Gly-Cys [periplasm] + H2O [cytosol] => ADP [cytosol] + Gly-Cys [cytosol] + H+ [cytosol] + phosphate [cytosol]

99. Glycyl-L-glutamine diffusion extracellular to periplasm (GLYGLNtex)
   Glycyl-L-glutamine [extracellular space] <=> Glycyl-L-glutamine [periplasm]

100. Glycyl-L-glutamine transport via ABC system, periplasmatic (GLYGLNabcpp)
   ATP [cytosol] + Glycyl-L-glutamine [periplasm] + H2O [cytosol] => ADP [cytosol] + Glycyl-L-glutamine [cytosol] + H+ [cytosol] + phosphate [cytosol]

101. Glycyl-L-glutamate diffusion extracellular to periplasm (GLYGLUtex)
   Glycyl-L-glutamate [extracellular space] <=> Glycyl-L-glutamate [periplasm]

102. Glycyl-L-glutamate transport via ABC system, periplasmatic (GLYGLUabcpp)
   ATP [cytosol] + Glycyl-L-glutamate [periplasm] + H2O [cytosol] => ADP [cytosol] + Glycyl-L-glutamate [cytosol] + H+ [cytosol] + phosphate [cytosol]

103. Glycylleucine diffusion extracellular to periplasm (GLYLEUtex)
   Glycylleucine [extracellular space] <=> Glycylleucine [periplasm]

104. Transport of Glycylleucine by the Apical Pept1 Amino Acid Transporters, periplasmatic (GLYLEUPEPT1tcpp)
   Glycylleucine [periplasm] + H+ [periplasm] => Glycylleucine [cytosol] + H+ [cytosol]

105. Glycyl-L-methionine diffusion extracellular to periplasm (GLYMETtex)
   Glycyl-L-methionine [extracellular space] <=> Glycyl-L-methionine [periplasm]

106. Glycyl-L-methionine transport via ABC system, periplasmatic (GLYMETabcpp)
   ATP [cytosol] + Glycyl-L-methionine [periplasm] + H2O [cytosol] => ADP [cytosol] + Glycyl-L-methionine [cytosol] + H+ [cytosol] + phosphate [cytosol]

107. Glycylphenylalanine diffusion extracellular to periplasm (GLYPHEtex)
   Glycylphenylalanine [extracellular space] <=> Glycylphenylalanine [periplasm]

108. Glycyl-L-phenylalanine transport via ABC system, periplasmatic (GLYPHEabcpp)
   ATP [cytosol] + Glycylphenylalanine [periplasm] + H2O [cytosol] => ADP [cytosol] + Glycylphenylalanine [cytosol] + H+ [cytosol] + phosphate [cytosol]

109. Glycylproline diffusion extracellular to periplasm (GLYPROtex)
   Glycylproline [extracellular space] <=> Glycylproline [periplasm]

110. Glycyl-L-proline transport via ABC system, periplasmatic (GLYPROabcpp)
   ATP [cytosol] + Glycylproline [periplasm] + H2O [cytosol] => ADP [cytosol] + Glycylproline [cytosol] + H+ [cytosol] + phosphate [cytosol]

111. Glycyl-L-tyrosine diffusion extracellular to periplasm (GLYTYRtex)
   Glycyl-L-tyrosine [extracellular space] <=> Glycyl-L-tyrosine [periplasm]

112. Glycyl-L-tyrosine transport via ABC system, periplasmatic (GLYTYRabcpp)
   ATP [cytosol] + Glycyl-L-tyrosine [periplasm] + H2O [cytosol] => ADP [cytosol] + Glycyl-L-tyrosine [cytosol] + H+ [cytosol] + phosphate [cytosol]

113. Glycine diffusion extracellular to periplasm (GLYtex)
   Glycine [extracellular space] <=> Glycine [periplasm]

114. Water diffusion extracellular to periplasm (H2Otex)
   H2O [extracellular space] <=> H2O [periplasm]

115. H2O Transport via Diffusion, periplasmatic (H2Otpp)
   H2O [periplasm] <=> H2O [cytosol]

116. Mercury (Hg+2) ABC transporter, periplasmatic (HG2abcpp)
   ATP [cytosol] + H2O [cytosol] + Hg2+ [cytosol] => ADP [cytosol] + H+ [cytosol] + Hg2+ [periplasm] + phosphate [cytosol]

117. Hg2+ diffusion extracellular to periplasm (HG2tex)
   Hg2+ [extracellular space] <=> Hg2+ [periplasm]

118. proton diffusion extracellular to periplasm (Htex)
   H+ [extracellular space] <=> H+ [periplasm]

119. L-isoleucine diffusion extracellular to periplasm (ILE_Ltex)
   L-isoleucine [extracellular space] <=> L-isoleucine [periplasm]

120. L-isoleucine transport via ABC system, periplasmatic (ILEabcpp)
   ATP [cytosol] + H2O [cytosol] + L-isoleucine [periplasm] => ADP [cytosol] + H+ [cytosol] + L-isoleucine [cytosol] + phosphate [cytosol]

121. D-lactate diffusion extracellular to periplasm (LAC_Dtex)
   D-lactate [extracellular space] <=> D-lactate [periplasm]

122. D-Lactate Transport via Proton Symport, periplasmatic (D_LACt2pp)
   H+ [periplasm] + D-lactate [periplasm] <=> H+ [cytosol] + D-lactate [cytosol]

123. L-lactate diffusion extracellular to periplasm (LAC_Ltex)
   L-lactate [extracellular space] <=> L-lactate [periplasm]

124. L-Lactate Reversible Transport via Proton Symport, periplasmatic (L_LACt2rpp)
   H+ [periplasm] + L-lactate [periplasm] <=> H+ [cytosol] + L-lactate [cytosol]

125. L-leucine diffusion extracellular to periplasm (LEU_Ltex)
   L-leucine [extracellular space] <=> L-leucine [periplasm]

126. L-leucine transport via ABC system, periplasmatic (LEUabcpp)
   ATP [cytosol] + H2O [cytosol] + L-leucine [periplasm] => ADP [cytosol] + H+ [cytosol] + L-leucine [cytosol] + phosphate [cytosol]

127. Glycodeoxycholic Acid diffusion extracellular to periplasm (M01989tex)
   Glycodeoxycholic Acid [extracellular space] <=> Glycodeoxycholic Acid [periplasm]

128. (S)-malate(2-) diffusion extracellular to periplasm (MAL_Ltex)
   L-malate [extracellular space] <=> L-malate [periplasm]

129. na1[c]/malate symporter, periplasmatic (MALNAtpp)
   L-malate [periplasm] + Sodium [periplasm] <=> L-malate [cytosol] + Sodium [cytosol]

130. L-malate reversible transport via proton symport, periplasmatic (MALt2rpp)
   H+ [periplasm] + L-malate [periplasm] <=> H+ [cytosol] + L-malate [cytosol]

131. L-methionyl-L-alanine diffusion extracellular to periplasm (METALAtex)
   L-methionyl-L-alanine [extracellular space] <=> L-methionyl-L-alanine [periplasm]

132. L-methionyl-L-alanine transport via ABC system, periplasmatic (METALAabcpp)
   ATP [cytosol] + H2O [cytosol] + L-methionyl-L-alanine [periplasm] => ADP [cytosol] + H+ [cytosol] + L-methionyl-L-alanine [cytosol] + phosphate [cytosol]

133. L-methionine-R-sulfoxide diffusion extracellular to periplasm (METSOX_R_Ltex)
   L-methionine-R-sulfoxide [extracellular space] <=> L-methionine-R-sulfoxide [periplasm]

134. L-methionine R-oxide transport via ABC system, periplasmatic (METSOX2abcpp)
   ATP [cytosol] + H2O [cytosol] + L-methionine-R-sulfoxide [periplasm] => ADP [cytosol] + H+ [cytosol] + L-methionine-R-sulfoxide [cytosol] + phosphate [cytosol]

135. L-Methionine Sulfoxide diffusion extracellular to periplasm (METSOX_S_Ltex)
   L-Methionine Sulfoxide [extracellular space] <=> L-Methionine Sulfoxide [periplasm]

136. L-methionine S-oxide transport via ABC system, periplasmatic (METSOX1abcpp)
   ATP [cytosol] + H2O [cytosol] + L-Methionine Sulfoxide [periplasm] => ADP [cytosol] + H+ [cytosol] + L-Methionine Sulfoxide [cytosol] + phosphate [cytosol]

137. D-Methionine diffusion extracellular to periplasm (MET_Dtex)
   D-Methionine [extracellular space] <=> D-Methionine [periplasm]

138. D-methionine transport via ABC system, periplasmatic (METDabcpp)
   ATP [cytosol] + H2O [cytosol] + D-Methionine [periplasm] => ADP [cytosol] + H+ [cytosol] + D-Methionine [cytosol] + phosphate [cytosol]

139. L-methionine diffusion extracellular to periplasm (MET_Ltex)
   L-methionine [extracellular space] <=> L-methionine [periplasm]

140. L-methionine transport via ABC system, periplasmatic (METabcpp)
   ATP [cytosol] + H2O [cytosol] + L-methionine [periplasm] => ADP [cytosol] + H+ [cytosol] + L-methionine [cytosol] + phosphate [cytosol]

141. magnesium diffusion extracellular to periplasm (MG2tex)
   magnesium [extracellular space] <=> magnesium [periplasm]

142. magnesium transport via ABC system, periplasmatic (MG2abcpp)
   ATP [cytosol] + H2O [cytosol] + magnesium [periplasm] => ADP [cytosol] + H+ [cytosol] + magnesium [cytosol] + phosphate [cytosol]

143. magnesium transport in/out via permease (no H+), periplasmatic (MGt5pp)
   magnesium [cytosol] <=> magnesium [periplasm]

144. Mn2+ diffusion extracellular to periplasm (MN2tex)
   Mn2+ [extracellular space] <=> Mn2+ [periplasm]

145. manganese transport in via proton symport, periplasmatic (MNt2pp)
   H+ [periplasm] + Mn2+ [periplasm] => H+ [cytosol] + Mn2+ [cytosol]

146. Menaquinone 7 diffusion extracellular to periplasm (MQN7tex)
   Menaquinone 7 [extracellular space] <=> Menaquinone 7 [periplasm]

147. Menaquinone secretion (menaquinone 7), periplasmatic (MK7tepp)
   Menaquinone 7 [periplasm] => Menaquinone 7 [cytosol]

148. Sodium diffusion extracellular to periplasm (NA1tex)
   Sodium [extracellular space] <=> Sodium [periplasm]

149. Nicotinate diffusion extracellular to periplasm (NACtex)
   Nicotinate [extracellular space] <=> Nicotinate [periplasm]

150. sodium transport out via proton antiport, periplasmatic (NAt3pp)
   H+ [periplasm] + Sodium [cytosol] => H+ [cytosol] + Sodium [periplasm]

151. Nicotinamide transport by proton symport reversible, periplasmatic (NCAMt2rpp)
   H+ [cytosol] + Nicotinamide [cytosol] <=> H+ [periplasm] + Nicotinamide [periplasm]

152. Nicotinamide diffusion extracellular to periplasm (NCAMtex)
   Nicotinamide [extracellular space] <=> Nicotinamide [periplasm]

153. Nitrosochloramphenicol diffusion extracellular to periplasm (NCHLPHNCLtex)
   Nitrosochloramphenicol [extracellular space] <=> Nitrosochloramphenicol [periplasm]

154. Nitrosochloramphenicol transport, reversible, hypothetical reaction, periplasmatic (tNCAPpp)
   Nitrosochloramphenicol [periplasm] <=> Nitrosochloramphenicol [cytosol]

155. Transport of Ammonium ion, periplasmatic (NH4tbpp)
   Ammonium [periplasm] <=> Ammonium [cytosol]

156. Ammonium diffusion extracellular to periplasm (NH4tex)
   Ammonium [extracellular space] <=> Ammonium [periplasm]

157. NMN diffusion extracellular to periplasm (NMNtex)
   NMN [extracellular space] <=> NMN [periplasm]

158. NMN permease, periplasmatic (NMNPpp)
   NMN [periplasm] => NMN [cytosol]

159. Nitrazepam, Benzalin, Neozepam diffusion extracellular to periplasm (NZPtex)
   Nitrazepam, Benzalin, Neozepam [extracellular space] <=> Nitrazepam, Benzalin, Neozepam [periplasm]

160. Nitrazepam transport, reversible, hypothetical reaction, periplasmatic (tNZPpp)
   Nitrazepam, Benzalin, Neozepam [periplasm] <=> Nitrazepam, Benzalin, Neozepam [cytosol]

161. O2 transport in via diffusion, periplasmatic (O2t5ipp)
   O2 [periplasm] => O2 [cytosol]

162. O2 diffusion extracellular to periplasm (O2tex)
   O2 [extracellular space] <=> O2 [periplasm]

163. Oxalate secretion by diffusion, periplasmatic (OXAtepp)
   oxalate(2-) [cytosol] => oxalate(2-) [periplasm]

164. oxalate(2-) diffusion extracellular to periplasm (OXAtex)
   oxalate(2-) [extracellular space] <=> oxalate(2-) [periplasm]

165. Lead diffusion extracellular to periplasm (PBtex)
   Lead [extracellular space] <=> Lead [periplasm]

166. Lead (Pb+2) ABC transporter, periplasmatic (PBtpp)
   ATP [cytosol] + H2O [cytosol] + Lead [cytosol] => ADP [cytosol] + H+ [cytosol] + Lead [periplasm] + phosphate [cytosol]

167. Protoheme diffusion extracellular to periplasm (PHEMEtex)
   Protoheme [extracellular space] <=> Protoheme [periplasm]

168. Heme transport via ABC system, periplasmatic (HEMEtipp)
   ATP [cytosol] + H2O [cytosol] + Protoheme [periplasm] => ADP [cytosol] + H+ [cytosol] + Protoheme [cytosol] + phosphate [cytosol]

169. phosphate transport via ABC system, periplasmatic (PIabcpp)
   ATP [cytosol] + H2O [cytosol] + phosphate [periplasm] => ADP [cytosol] + H+ [cytosol] + 2 phosphate [cytosol]

170. PIt6b irreversible, periplasmatic (PIt6bipp)
   H+ [periplasm] + phosphate [periplasm] => H+ [cytosol] + phosphate [cytosol]

171. PIt7ir, periplasmatic (PIt7irpp)
   3 Sodium [periplasm] + phosphate [periplasm] => 3 Sodium [cytosol] + phosphate [cytosol]

172. hydrogenphosphate diffusion extracellular to periplasm (PItex)
   phosphate [extracellular space] <=> phosphate [periplasm]

173. Diphosphate export via proton symport, periplasmatic (PPIt2epp)
   H+ [cytosol] + Diphosphate [cytosol] => H+ [periplasm] + Diphosphate [periplasm]

174. Diphosphate diffusion extracellular to periplasm (PPItex)
   Diphosphate [extracellular space] <=> Diphosphate [periplasm]

175. L-proline diffusion extracellular to periplasm (PRO_Ltex)
   L-proline [extracellular space] <=> L-proline [periplasm]

176. Transport of Proline via Pat4, periplasmatic (PROPAT4tepp)
   L-proline [periplasm] <=> L-proline [cytosol]

177. L proline transport in via proton symport, periplasmatic (PROt2pp)
   H+ [periplasm] + L-proline [periplasm] => H+ [cytosol] + L-proline [cytosol]

178. Na+/Proline-L Symporter, periplasmatic (PROt4pp)
   Sodium [periplasm] + L-proline [periplasm] => Sodium [cytosol] + L-proline [cytosol]

179. pyruvate diffusion extracellular to periplasm (PYRtex)
   Pyruvate [extracellular space] <=> Pyruvate [periplasm]

180. Transport of Pyruvate Reversible via Proton Symport, periplasmatic (PYRt2rpp)
   H+ [periplasm] + Pyruvate [periplasm] <=> H+ [cytosol] + Pyruvate [cytosol]

181. Riboflavin diffusion extracellular to periplasm (RIBFLVtex)
   Riboflavin [extracellular space] <=> Riboflavin [periplasm]

182. riboflavin transport in via proton symport reversible, periplasmatic (RIBFLVt2rpp)
   H+ [periplasm] + Riboflavin [periplasm] <=> H+ [cytosol] + Riboflavin [cytosol]

183. L-serine diffusion extracellular to periplasm (SER_Ltex)
   L-serine [extracellular space] <=> L-serine [periplasm]

184. L-serine reversible transport via proton symport, periplasmatic (SERt2rpp)
   H+ [periplasm] + L-serine [periplasm] <=> H+ [cytosol] + L-serine [cytosol]

185. sulfate diffusion extracellular to periplasm (SO4tex)
   sulfate [extracellular space] <=> sulfate [periplasm]

186. sulfate transport in via proton symport, periplasmatic (SO4t2pp)
   H+ [periplasm] + sulfate [periplasm] <=> H+ [cytosol] + sulfate [cytosol]

187. Spermidine diffusion extracellular to periplasm (SPMDtex)
   Spermidine [extracellular space] <=> Spermidine [periplasm]

188. spermidine transport via ABC system, periplasmatic (SPMDabcpp), EC 3.6.3.31
   ATP [cytosol] + H2O [cytosol] + Spermidine [periplasm] => ADP [cytosol] + H+ [cytosol] + phosphate [cytosol] + Spermidine [cytosol]

189. Succinate diffusion extracellular to periplasm (SUCCtex)
   Succinate [extracellular space] <=> Succinate [periplasm]

190. Succintate transport via proton symport (3 H), periplasmatic (SUCCt2_3pp)
   3 H+ [periplasm] + Succinate [periplasm] => 3 H+ [cytosol] + Succinate [cytosol]

191. succinate transport via proton symport, periplasmatic (SUCCt2rpp)
   H+ [periplasm] + Succinate [periplasm] <=> H+ [cytosol] + Succinate [cytosol]

192. Taurine diffusion extracellular to periplasm (TAURtex)
   Taurine [extracellular space] <=> Taurine [periplasm]

193. Taurocholate diffusion extracellular to periplasm (TCHOLAtex)
   taurocholate [extracellular space] <=> taurocholate [periplasm]

194. taurochenodeoxycholate diffusion extracellular to periplasm (TDCHOLAtex)
   taurochenodeoxycholate [extracellular space] <=> taurochenodeoxycholate [periplasm]

195. Taurodeoxycholic acid diffusion extracellular to periplasm (TDECHOLAtex)
   Taurodeoxycholic acid [extracellular space] <=> Taurodeoxycholic acid [periplasm]

196. Thiamin diffusion extracellular to periplasm (THMtex)
   Thiamin [extracellular space] <=> Thiamin [periplasm]

197. thiamine transport via ABC system, periplasmatic (THMabcpp)
   ATP [cytosol] + H2O [cytosol] + Thiamin [periplasm] => ADP [cytosol] + H+ [cytosol] + phosphate [cytosol] + Thiamin [cytosol]

198. tetradecanoate (n-C14:0) diffusion extracellular to periplasm (TTDCAtex)
   tetradecanoate (n-C14:0) [extracellular space] <=> tetradecanoate (n-C14:0) [periplasm]

199. Tetradecanoate transport via proton symport, periplasmatic (TTDCAt2pp)
   H+ [periplasm] + tetradecanoate (n-C14:0) [periplasm] => H+ [cytosol] + tetradecanoate (n-C14:0) [cytosol]

200. L-valine diffusion extracellular to periplasm (VAL_Ltex)
   L-valine [extracellular space] <=> L-valine [periplasm]

201. L-valine transport via ABC system, periplasmatic (VALabcpp)
   ATP [cytosol] + H2O [cytosol] + L-valine [periplasm] => ADP [cytosol] + H+ [cytosol] + phosphate [cytosol] + L-valine [cytosol]